# Biosynthesis of secondary metabolites - Photobacterium gaetbulicola (part 2 of 3)
KEGG pathway pgb01110
Organism: Photobacterium gaetbulicola (Prokaryotes > Bacteria > other Gammaproteobacteria > Photobacterium)
Derived from the reference map by orthology, which does not show that the pathway is active here.

Threonine biosynthesis, aspartate => homoserine => threonine (module M00018, complete in this genome):
2) 4-Phospho-L-aspartate <=> L-Aspartate 4-semialdehyde. L-Aspartate 4-semialdehyde + Orthophosphate + NADP+ <=> 4-Phospho-L-aspartate + NADPH + H+ (R02291, EC 1.2.1.11). Catalysed by aspartate-semialdehyde dehydrogenase: H744_2c1375, H744_2c2795.
3) L-Aspartate 4-semialdehyde <=> L-Homoserine. L-Homoserine + NAD+ <=> L-Aspartate 4-semialdehyde + NADH + H+ (R01773, EC 1.1.1.3). Catalysed by bifunctional aspartokinase / homoserine dehydrogenase 1: H744_2c3241; bifunctional aspartokinase / homoserine dehydrogenase 2: H744_2c0521. Alternatively: L-Homoserine + NADP+ <=> L-Aspartate 4-semialdehyde + NADPH + H+ (R01775, EC 1.1.1.3). Catalysed by bifunctional aspartokinase / homoserine dehydrogenase 1: H744_2c3241; bifunctional aspartokinase / homoserine dehydrogenase 2: H744_2c0521.
4) L-Homoserine <=> O-Phospho-L-homoserine. ATP + L-Homoserine <=> ADP + O-Phospho-L-homoserine (R01771, EC 2.7.1.39). Catalysed by homoserine kinase: H744_2c3240.
5) O-Phospho-L-homoserine <=> L-Threonine. O-Phospho-L-homoserine + H2O <=> L-Threonine + Orthophosphate (R01466, EC 4.2.3.1). Catalysed by threonine synthase: H744_2c3239.

Leucine biosynthesis, 2-oxoisovalerate => 2-oxoisocaproate (module M00432, complete in this genome):
1) 3-Methyl-2-oxobutanoic acid + Acetyl-CoA <=> alpha-Isopropylmalate. alpha-Isopropylmalate + CoA <=> Acetyl-CoA + 3-Methyl-2-oxobutanoic acid + H2O (R01213, EC 2.3.3.13). Catalysed by 2-isopropylmalate synthase: H744_1c0287, H744_2c3358.
2) alpha-Isopropylmalate <=> (2R,3S)-3-Isopropylmalate. alpha-Isopropylmalate <=> 2-Isopropylmaleate + H2O (R03968, EC 4.2.1.33). Catalysed by 3-isopropylmalate/(R)-2-methylmalate dehydratase large subunit: H744_2c3360; 3-isopropylmalate/(R)-2-methylmalate dehydratase small subunit: H744_2c3361. Then: (2R,3S)-3-Isopropylmalate <=> 2-Isopropylmaleate + H2O (R04001, EC 4.2.1.33). Catalysed by 3-isopropylmalate/(R)-2-methylmalate dehydratase large subunit: H744_2c3360; 3-isopropylmalate/(R)-2-methylmalate dehydratase small subunit: H744_2c3361.
3) (2R,3S)-3-Isopropylmalate => 4-Methyl-2-oxopentanoate. (2R,3S)-3-Isopropylmalate + NAD+ <=> (2S)-2-Isopropyl-3-oxosuccinate + NADH + H+ (R04426, EC 1.1.1.85). Catalysed by 3-isopropylmalate dehydrogenase: H744_2c3359. Then: 4-Methyl-2-oxopentanoate + CO2 <=> (2S)-2-Isopropyl-3-oxosuccinate (R01652). Non-enzymatic.

Phenylalanine biosynthesis, chorismate => phenylpyruvate => phenylalanine (module M00024, complete in this genome):
1) Chorismate <=> Prephenate (R01715, EC 5.4.99.5). Catalysed by chorismate mutase / prephenate dehydratase: H744_2c0873; chorismate mutase / prephenate dehydrogenase: H744_2c0872.
2) Prephenate <=> Phenylpyruvate. Prephenate <=> Phenylpyruvate + H2O + CO2 (R01373, EC 4.2.1.51, 4.2.1.91). Catalysed by cyclohexadienyl dehydratase: H744_1c1050, H744_2c1827; chorismate mutase / prephenate dehydratase: H744_2c0873.
3) Phenylpyruvate <=> L-Phenylalanine. L-Phenylalanine + 2-Oxoglutarate <=> Phenylpyruvate + L-Glutamate (R00694, EC 2.6.1.1, 2.6.1.57, 2.6.1.9). Catalysed by aspartate aminotransferase: H744_1c0965; histidinol-phosphate aminotransferase: H744_2c1293; aromatic-amino-acid transaminase: H744_2c1511.

C10-C20 isoprenoid biosynthesis, bacteria (module M00364, complete in this genome):
1) Dimethylallyl diphosphate + Isopentenyl diphosphate <=> Geranyl diphosphate. Dimethylallyl diphosphate + Isopentenyl diphosphate <=> Diphosphate + Geranyl diphosphate (R01658, EC 2.5.1.1). Catalysed by farnesyl diphosphate synthase: H744_2c3025.
2) Geranyl diphosphate + Isopentenyl diphosphate <=> trans,trans-Farnesyl diphosphate. Geranyl diphosphate + Isopentenyl diphosphate <=> Diphosphate + trans,trans-Farnesyl diphosphate (R02003, EC 2.5.1.10). Catalysed by farnesyl diphosphate synthase: H744_2c3025.
3) trans,trans-Farnesyl diphosphate + Isopentenyl diphosphate <=> Geranylgeranyl diphosphate. Reaction R02061. No gene is listed for this step.

Lysine biosynthesis, DAP aminotransferase pathway, aspartate => lysine (module M00527, partly present):
1) L-Aspartate <=> 4-Phospho-L-aspartate. Reaction R00480 (H744_2c0626, H744_2c0844, H744_2c3241, H744_2c0521), as in step 1 of module M00018.
2) 4-Phospho-L-aspartate <=> L-Aspartate 4-semialdehyde. Reaction R02291 (H744_2c1375, H744_2c2795), as in step 2 of module M00018.
3) L-Aspartate 4-semialdehyde <=> (2S,4S)-4-Hydroxy-2,3,4,5-tetrahydrodipicolinate. L-Aspartate 4-semialdehyde + Pyruvate <=> (2S,4S)-4-Hydroxy-2,3,4,5-tetrahydrodipicolinate + H2O (R10147, EC 4.3.3.7). Catalysed by 4-hydroxy-tetrahydrodipicolinate synthase: H744_1c0282, H744_2c0992, H744_2c2540.
4) (2S,4S)-4-Hydroxy-2,3,4,5-tetrahydrodipicolinate <=> 2,3,4,5-Tetrahydrodipicolinate. 2,3,4,5-Tetrahydrodipicolinate + NAD+ + H2O <=> (2S,4S)-4-Hydroxy-2,3,4,5-tetrahydrodipicolinate + NADH + H+ (R04198, EC 1.17.1.8). Catalysed by 4-hydroxy-tetrahydrodipicolinate reductase: H744_2c3197. Alternatively: 2,3,4,5-Tetrahydrodipicolinate + NADP+ + H2O <=> (2S,4S)-4-Hydroxy-2,3,4,5-tetrahydrodipicolinate + NADPH + H+ (R04199, EC 1.17.1.8). Catalysed by 4-hydroxy-tetrahydrodipicolinate reductase: H744_2c3197.
5) 2,3,4,5-Tetrahydrodipicolinate <=> LL-2,6-Diaminoheptanedioate. Reaction R07613. No gene is listed for this step.
6) LL-2,6-Diaminoheptanedioate <=> meso-2,6-Diaminoheptanedioate (R02735, EC 5.1.1.7). Catalysed by diaminopimelate epimerase: H744_2c0226.
7) meso-2,6-Diaminoheptanedioate <=> L-Lysine. meso-2,6-Diaminoheptanedioate <=> L-Lysine + CO2 (R00451, EC 4.1.1.20). Catalysed by diaminopimelate decarboxylase: H744_2c0227.

Pantothenate biosynthesis, valine/L-aspartate => pantothenate (module M00119, partly present):
1) L-Valine <=> 3-Methyl-2-oxobutanoic acid. Reaction R01214 (H744_2c0290), as in step 5 of module M00019.
2) 3-Methyl-2-oxobutanoic acid <=> 2-Dehydropantoate. 5,10-Methylenetetrahydrofolate + 3-Methyl-2-oxobutanoic acid + H2O <=> Tetrahydrofolate + 2-Dehydropantoate (R01226, EC 2.1.2.11). Catalysed by 3-methyl-2-oxobutanoate hydroxymethyltransferase: H744_2c0743.
3) 2-Dehydropantoate <=> (R)-Pantoate. (R)-Pantoate + NADP+ <=> 2-Dehydropantoate + NADPH + H+ (R02472, EC 1.1.1.169). Catalysed by 2-dehydropantoate 2-reductase: H744_1c0709, H744_2c3018.
4) New starting compound: L-Aspartate <=> beta-Alanine. L-Aspartate <=> beta-Alanine + CO2 (R00489, EC 4.1.1.11, 4.1.1.15). Catalysed by glutamate decarboxylase: H744_1c1607; aspartate 1-decarboxylase: H744_2c2269.
5) (R)-Pantoate + beta-Alanine <=> Pantothenate. ATP + (R)-Pantoate + beta-Alanine <=> AMP + Diphosphate + Pantothenate (R02473, EC 6.3.2.1). Catalysed by pantoate--beta-alanine ligase: H744_2c0742.

Ornithine-ammonia cycle (module M00978, partly present):
1) Ammonia <=> L-Glutamine. ATP + L-Glutamate + Ammonia <=> ADP + Orthophosphate + L-Glutamine (R00253, EC 6.3.1.2). Catalysed by glutamine synthetase: H744_1c1241, H744_2c0198.
2) L-Glutamine <=> Carbamoyl phosphate. 2 ATP + L-Glutamine + HCO3- + H2O <=> 2 ADP + Orthophosphate + L-Glutamate + Carbamoyl phosphate (R00575, EC 6.3.5.5). Catalysed by carbamoyl-phosphate synthase large subunit: H744_2c3195; carbamoyl-phosphate synthase small subunit: H744_2c3196.
3) Carbamoyl phosphate <=> L-Citrulline. Carbamoyl phosphate + L-Ornithine <=> Orthophosphate + L-Citrulline (R01398, EC 2.1.3.3). Catalysed by ornithine carbamoyltransferase: H744_2c3311.
4) L-Citrulline <=> N-(L-Arginino)succinate. ATP + L-Citrulline + L-Aspartate <=> AMP + Diphosphate + N-(L-Arginino)succinate (R01954, EC 6.3.4.5). Catalysed by argininosuccinate synthase: H744_2c0527.
5) N-(L-Arginino)succinate <=> L-Arginine. N-(L-Arginino)succinate <=> Fumarate + L-Arginine (R01086, EC 4.3.2.1). Catalysed by argininosuccinate lyase / amino-acid N-acetyltransferase: H744_2c0528.
6) L-Arginine <=> CO2 + Ammonia. Reaction R13308. No gene is listed for this step.

Trehalose biosynthesis, D-glucose-1P => trehalose (module M00565, partly present):
1) D-Glucose 1-phosphate <=> ADP-glucose. ATP + D-Glucose 1-phosphate <=> Diphosphate + ADP-glucose (R00948, EC 2.7.7.27). Catalysed by glucose-1-phosphate adenylyltransferase: H744_1c1056, H744_2c1883.
2) ADP-glucose <=> Amylose. ADP-glucose + Amylose <=> ADP + Amylose (R02421, EC 2.4.1.21). Catalysed by starch synthase: H744_1c1055.
3) Amylose <=> Starch (R02110, EC 2.4.1.18). Catalysed by 1,4-alpha-glucan branching enzyme: H744_1c1023.
4) Starch <=> Maltodextrin. Starch + n H2O <=> (n+1) Maltodextrin (R11261, EC 3.2.1.68). Catalysed by isoamylase: H744_1c0359, H744_2c3165.
5) Maltodextrin <=> 1-alpha-D-[(1->4)-alpha-D-Glucosyl](n-1)-alpha-D-glucopyranoside. Reaction R01824. No gene is listed for this step.
6) 1-alpha-D-[(1->4)-alpha-D-Glucosyl](n-1)-alpha-D-glucopyranoside <=> alpha,alpha-Trehalose. Reaction R11256. No gene is listed for this step.

Further reactions:
* 3-Oxo-OPC8-CoA <=> OPC6-CoA. OPC6-CoA + Acetyl-CoA <=> CoA + 3-Oxo-OPC8-CoA (R07891, EC 2.3.1.16). Catalysed by acetyl-CoA acyltransferase: H744_1c1352, H744_2c0334, H744_2c1166.
* 3-Oxo-OPC6-CoA <=> OPC4-CoA. OPC4-CoA + Acetyl-CoA <=> CoA + 3-Oxo-OPC6-CoA (R07895, EC 2.3.1.16). Catalysed by acetyl-CoA acyltransferase: H744_1c1352, H744_2c0334, H744_2c1166.
* 3-Oxo-OPC4-CoA <=> (+)-7-Isojasmonic acid CoA. (+)-7-Isojasmonic acid CoA + Acetyl-CoA <=> CoA + 3-Oxo-OPC4-CoA (R07899, EC 2.3.1.16). Catalysed by acetyl-CoA acyltransferase: H744_1c1352, H744_2c0334, H744_2c1166.
* Acetyl-CoA <=> Acetoacetyl-CoA. 2 Acetyl-CoA <=> CoA + Acetoacetyl-CoA (R00238, EC 2.3.1.16, 2.3.1.9). Catalysed by acetyl-CoA C-acetyltransferase: H744_1c0577, H744_1c0583, H744_1c0873; acetyl-CoA acyltransferase: H744_1c1352, H744_2c0334, H744_2c1166.
* trans-Anhydromevalonate 5-phosphate <=> Isopentenyl phosphate. trans-Anhydromevalonate 5-phosphate <=> Isopentenyl phosphate + CO2 (R12895, EC 4.1.1.126). Catalysed by flavin prenyltransferase: H744_2c3390.
* 2-Phosphoglycolate <=> Glycolate. 2-Phosphoglycolate + H2O <=> Glycolate + Orthophosphate (R01334, EC 3.1.3.18). Catalysed by phosphoglycolate phosphatase: H744_2c0544.
* Glyoxylate + L-Glutamate <=> 2-Oxoglutarate + Glycine. Glycine + 2-Oxoglutarate <=> Glyoxylate + L-Glutamate (R00372, EC 2.6.1.44). Catalysed by alanine-glyoxylate transaminase / serine-glyoxylate transaminase / serine-pyruvate transaminase: H744_2c0627.
* Glycine <=> L-Serine. 5,10-Methylenetetrahydrofolate + Glycine + H2O <=> Tetrahydrofolate + L-Serine (R00945, EC 2.1.2.1). Catalysed by glycine hydroxymethyltransferase: H744_1c0724, H744_2c3036.
* L-Serine + Glyoxylate <=> Hydroxypyruvate + Glycine (R00588, EC 2.6.1.45). Catalysed by alanine-glyoxylate transaminase / serine-glyoxylate transaminase / serine-pyruvate transaminase: H744_2c0627.
* Hydroxypyruvate <=> D-Glycerate. D-Glycerate + NAD+ <=> Hydroxypyruvate + NADH + H+ (R01388, EC 1.1.1.29). Catalysed by glycerate dehydrogenase: H744_2c3369.
* Glycine <=> Ammonia. Glycine + Tetrahydrofolate + NAD+ <=> 5,10-Methylenetetrahydrofolate + Ammonia + CO2 + NADH + H+ (R01221, EC 1.4.1.27). Catalysed by glycine cleavage system P protein (glycine dehydrogenase): H744_1c0722; dihydrolipoyl dehydrogenase: H744_1c0631, H744_2c0529, H744_2c0722; glycine cleavage system T protein (aminomethyltransferase): H744_1c0726; glycine cleavage system H protein: H744_1c0723, H744_2c0800.
* D-Fructose 6-phosphate <=> D-Mannose 6-phosphate. D-Mannose 6-phosphate <=> D-Fructose 6-phosphate (R00772, EC 5.3.1.8). Catalysed by mannose-6-phosphate isomerase: H744_1c0175, H744_1c1401, H744_2c2813.
* D-Mannose 6-phosphate <=> D-Mannose 1-phosphate (R01818, EC 5.4.2.8). Catalysed by phosphomannomutase: H744_1c0376, H744_2c2824.
* Anthraniloyl-CoA <=> 2-Methylquinolin-4-ol. Anthraniloyl-CoA + 2 Malonyl-CoA <=> 2-Methylquinolin-4-ol + 3 CO2 + 3 CoA (R12049, EC 2.3.1.-). Catalysed by acyl carrier protein: H744_2c2616.
* Indoleglycerol phosphate <=> Indole. Indoleglycerol phosphate <=> Indole + D-Glyceraldehyde 3-phosphate (R02340, EC 4.2.1.20). Catalysed by tryptophan synthase alpha chain: H744_2c2717; tryptophan synthase beta chain: H744_1c1382, H744_2c2716.
* L-Methionine <=> S-Adenosyl-L-methionine. Orthophosphate + Diphosphate + S-Adenosyl-L-methionine <=> ATP + L-Methionine + H2O (R00177, EC 2.5.1.6). Catalysed by S-adenosylmethionine synthetase: H744_2c0782.
* L-Serine <=> O-Acetyl-L-serine. L-Serine + Acetyl-CoA <=> O-Acetyl-L-serine + CoA (R00586, EC 2.3.1.30). Catalysed by serine O-acetyltransferase: H744_2c0495.
* Prephenate <=> L-Arogenate. Oxaloacetate + L-Arogenate <=> L-Aspartate + Prephenate (R01731, EC 2.6.1.57). Catalysed by aromatic-amino-acid transaminase: H744_2c1511.
* L-Ornithine <=> D-Ornithine (R00672, EC 5.1.1.12). Catalysed by ornithine racemase: H744_1c0091, H744_2c1752.
* L-Arogenate <=> L-Phenylalanine. L-Arogenate <=> L-Phenylalanine + H2O + CO2 (R00691, EC 4.2.1.51, 4.2.1.91). Catalysed by cyclohexadienyl dehydratase: H744_1c1050, H744_2c1827; chorismate mutase / prephenate dehydratase: H744_2c0873.
* L-Glutamate + L-Cysteine => gamma-L-Glutamyl-L-cysteine. ATP + L-Glutamate + L-Cysteine <=> ADP + Orthophosphate + gamma-L-Glutamyl-L-cysteine (R00894, EC 6.3.2.2). Catalysed by glutamate---cysteine ligase: H744_2c0857.
* trans,trans-Farnesyl diphosphate <=> di-trans,poly-cis-Undecaprenyl diphosphate. trans,trans-Farnesyl diphosphate + 8 Isopentenyl diphosphate <=> di-trans,poly-cis-Undecaprenyl diphosphate + 8 Diphosphate (R06447, EC 2.5.1.31). Catalysed by undecaprenyl diphosphate synthase: H744_2c0927.
* trans,trans-Farnesyl diphosphate <=> all-trans-Octaprenyl diphosphate. trans,trans-Farnesyl diphosphate + 5 Isopentenyl diphosphate <=> all-trans-Octaprenyl diphosphate + 5 Diphosphate (R09248, EC 2.5.1.90). Catalysed by octaprenyl-diphosphate synthase: H744_2c3384.
* Acyl-carrier protein + Malonyl-CoA <=> Malonyl-[acyl-carrier protein]. Malonyl-CoA + Acyl-carrier protein <=> CoA + Malonyl-[acyl-carrier protein] (R01626, EC 2.3.1.39). Catalysed by [acyl-carrier-protein] S-malonyltransferase: H744_2c2618.
* Acetyl-CoA <=> Malonyl-CoA. ATP + Acetyl-CoA + HCO3- <=> ADP + Orthophosphate + Malonyl-CoA (R00742, EC 6.4.1.2). Catalysed by acetyl-CoA carboxylase, biotin carboxylase subunit: H744_2c0105; acetyl-CoA carboxylase carboxyl transferase subunit alpha: H744_2c0939; acetyl-CoA carboxylase carboxyl transferase subunit beta: H744_2c2792; acetyl-CoA carboxylase biotin carboxyl carrier protein: H744_2c0104.
* Acetate <=> Acetyl-CoA. ATP + Acetate + CoA <=> AMP + Diphosphate + Acetyl-CoA (R00235, EC 6.2.1.1). Catalysed by acetyl-CoA synthetase: H744_1c0425, H744_2c0102.
* Propanoyl-CoA + Acetyl-CoA <=> 2-Methylacetoacetyl-CoA. Propanoyl-CoA + Acetyl-CoA <=> CoA + 2-Methylacetoacetyl-CoA (R00927, EC 2.3.1.16). Catalysed by acetyl-CoA acyltransferase: H744_1c1352, H744_2c0334, H744_2c1166.
* cis-beta-D-Glucosyl-2-hydroxycinnamate <=> cis-2-Hydroxycinnamate. cis-beta-D-Glucosyl-2-hydroxycinnamate + H2O <=> cis-2-Hydroxycinnamate + D-Glucose (R04998, EC 3.2.1.21). Catalysed by beta-glucosidase: H744_1c0192, H744_1c0202, H744_1c0205, H744_1c1138, H744_1c1180, H744_1c1204.
* Malonyl-CoA <=> Dodecanoyl-[acyl-carrier protein]. Malonyl-CoA + Acetyl-CoA <=> Dodecanoyl-[acyl-carrier protein] (R11671). Catalysed by 3-oxoacyl-[acyl-carrier protein] reductase: H744_1c0867, H744_1c1295, H744_1c1527, H744_1c1641, H744_2c2617; [acyl-carrier-protein] S-malonyltransferase: H744_2c2618.
* L-Aspartate <=> Oxaloacetate. L-Aspartate + 2-Oxoglutarate <=> Oxaloacetate + L-Glutamate (R00355, EC 2.6.1.1). Catalysed by aspartate aminotransferase: H744_1c0965.
* Oxaloacetate <=> Phosphoenolpyruvate. ATP + Oxaloacetate <=> ADP + Phosphoenolpyruvate + CO2 (R00341, EC 4.1.1.49). Catalysed by phosphoenolpyruvate carboxykinase (ATP): H744_2c0190.
* Pyruvate <=> Phosphoenolpyruvate. ATP + Pyruvate + H2O <=> AMP + Phosphoenolpyruvate + Orthophosphate (R00199, EC 2.7.9.2). Catalysed by pyruvate, water dikinase: H744_1c0422, H744_2c2224.
* Pyruvate <=> Phosphoenolpyruvate. ATP + Pyruvate <=> ADP + Phosphoenolpyruvate (R00200, EC 2.7.1.40). Catalysed by pyruvate kinase: H744_2c1431, H744_2c3347.
* Pyruvate <=> Acetyl-CoA. Pyruvate + CoA + NAD+ <=> Acetyl-CoA + CO2 + NADH + H+ (R00209, EC 1.2.1.104). Catalysed by pyruvate dehydrogenase E1 component: H744_2c0720; dihydrolipoyl dehydrogenase: H744_1c0631, H744_2c0529, H744_2c0722; pyruvate dehydrogenase E2 component (dihydrolipoyllysine-residue acetyltransferase): H744_1c0423, H744_2c0721.
* Pyruvate <=> Acetyl-CoA. 2 Reduced ferredoxin + Acetyl-CoA + CO2 + 2 H+ <=> 2 Oxidized ferredoxin + Pyruvate + CoA (R01196, EC 1.2.7.1). Catalysed by pyruvate-ferredoxin/flavodoxin oxidoreductase: H744_2c1369, H744_2c2513.
* 4-Coumarate <=> 4-Hydroxystyrene. 4-Coumarate <=> 4-Hydroxystyrene + CO2 (R02952, EC 4.1.1.102). Catalysed by flavin prenyltransferase: H744_2c3390.
* Sinapyl alcohol <=> Syringyl lignin (R03919, EC 1.11.1.21). Catalysed by catalase-peroxidase: H744_1c0158, H744_2c2419.
* L-Tyrosine <=> 3-(4-Hydroxyphenyl)pyruvate. L-Tyrosine + 2-Oxoglutarate <=> 3-(4-Hydroxyphenyl)pyruvate + L-Glutamate (R00734, EC 2.6.1.1, 2.6.1.57, 2.6.1.9). Catalysed by aspartate aminotransferase: H744_1c0965; histidinol-phosphate aminotransferase: H744_2c1293; aromatic-amino-acid transaminase: H744_2c1511.
* Coniferyl alcohol <=> Guaiacyl lignin (R02596, EC 1.11.1.21). Catalysed by catalase-peroxidase: H744_1c0158, H744_2c2419.
* 4-Coumaryl alcohol <=> p-Hydroxyphenyl lignin (R04007, EC 1.11.1.21). Catalysed by catalase-peroxidase: H744_1c0158, H744_2c2419.
* Dimethylallyl diphosphate <=> tRNA containing 6-isopentenyladenosine. Dimethylallyl diphosphate + tRNA adenine <=> Diphosphate + tRNA containing 6-isopentenyladenosine (R01122, EC 2.5.1.75). Catalysed by tRNA dimethylallyltransferase: H744_2c0054.
* Dimethylallyl diphosphate <=> 1-Hydroxy-2-methyl-2-butenyl 4-diphosphate. Dimethylallyl diphosphate + 2 Oxidized ferredoxin + H2O <=> 1-Hydroxy-2-methyl-2-butenyl 4-diphosphate + 2 Reduced ferredoxin + 2 H+ (R08210, EC 1.17.7.4). Catalysed by 4-hydroxy-3-methylbut-2-en-1-yl diphosphate reductase: H744_2c3198.
* Menaquinone <=> Menaquinol. Menaquinone + H+ + NADH <=> Menaquinol + NAD+ (R02964, EC 1.6.5.2). Catalysed by NAD(P)H dehydrogenase (quinone): H744_2c0985; NAD(P)H dehydrogenase (quinone): H744_1c1487.
* Phylloquinol <=> Phylloquinone. Phylloquinone + NADH + H+ <=> Phylloquinol + NAD+ (R03816, EC 1.6.5.2). Catalysed by NAD(P)H dehydrogenase (quinone): H744_2c0985; NAD(P)H dehydrogenase (quinone): H744_1c1487.
* L-Valine <=> 3-Methyl-2-oxobutanoic acid. L-Valine + Pyruvate <=> 3-Methyl-2-oxobutanoic acid + L-Alanine (R01215, EC 2.6.1.66). Catalysed by valine--pyruvate aminotransferase: H744_2c0324; alanine-synthesizing transaminase: H744_2c2767.
* 2-Oxoglutarate <=> Succinyl-CoA. 2-Oxoglutarate + CoA + NAD+ <=> Succinyl-CoA + CO2 + NADH + H+ (R08549, EC 1.2.1.105). Catalysed by 2-oxoglutarate dehydrogenase E1 component: H744_2c1257; dihydrolipoyl dehydrogenase: H744_1c0631, H744_2c0529, H744_2c0722; 2-oxoglutarate dehydrogenase E2 component (dihydrolipoamide succinyltransferase): H744_2c1258.
* L-Glutamate <=> 2-Oxoglutarate. 2 L-Glutamate + NADP+ <=> L-Glutamine + 2-Oxoglutarate + NADPH + H+ (R00114, EC 1.4.1.13). Catalysed by glutamate synthase (NADPH) large chain: H744_2c3250, H744_2c3252; glutamate synthase (NADPH) small chain: H744_2c2514, H744_2c3251, H744_2c3253.
* L-Glutamate <=> L-Glutamyl 5-phosphate. ATP + L-Glutamate <=> ADP + L-Glutamyl 5-phosphate (R00239, EC 2.7.2.11). Catalysed by glutamate 5-kinase: H744_2c2991.
* L-Glutamate <=> N-Acetyl-L-glutamate. Acetyl-CoA + L-Glutamate <=> CoA + N-Acetyl-L-glutamate (R00259, EC 2.3.1.1). Catalysed by argininosuccinate lyase / amino-acid N-acetyltransferase: H744_2c0528; amino-acid N-acetyltransferase: H744_2c0896.
* N-Acetyl-L-glutamate <=> N-Acetyl-L-glutamate 5-phosphate. ATP + N-Acetyl-L-glutamate <=> ADP + N-Acetyl-L-glutamate 5-phosphate (R02649, EC 2.7.2.8). Catalysed by acetylglutamate kinase: H744_2c0526.
* L-Glutamate + L-Aspartate 4-semialdehyde <=> 2-Oxoglutarate + L-2,4-Diaminobutanoate (R06977, EC 2.6.1.76). Catalysed by diaminobutyrate-2-oxoglutarate transaminase: H744_2c1552.
* Uroporphyrinogen I <=> Coproporphyrinogen I. Uroporphyrinogen I <=> Coproporphyrinogen I + 4 CO2 (R04972, EC 4.1.1.37). Catalysed by uroporphyrinogen decarboxylase: H744_2c0138.
* Heme <=> Heme O. Heme + H2O + trans,trans-Farnesyl diphosphate <=> Heme O + Diphosphate (R07411, EC 2.5.1.141). Catalysed by heme o synthase: H744_2c0439.
* Heme O <=> Heme A. Heme O + H2O + 2 Acceptor <=> Heme A + 2 Reduced acceptor (R07412, EC 1.17.99.9). Catalysed by heme a synthase: H744_2c0438.
* Heme <=> Biliverdin-IX-delta. Heme + 3 Reduced acceptor + 3 Oxygen <=> Biliverdin-IX-delta + CO + Fe2+ + 3 Acceptor + 3 H2O (R11816, EC 1.14.99.58). Catalysed by heme oxygenase (biliverdin-IX-beta and delta-forming): H744_2c2294.
* 3-Phospho-D-glycerate <=> 3-Phospho-D-glyceroyl phosphate. ATP + 3-Phospho-D-glycerate <=> ADP + 3-Phospho-D-glyceroyl phosphate (R01512, EC 2.7.2.3). Catalysed by phosphoglycerate kinase: H744_2c0785.
* 3-Phospho-D-glycerate <=> 3-Phosphonooxypyruvate. 3-Phospho-D-glycerate + NAD+ <=> 3-Phosphonooxypyruvate + NADH + H+ (R01513, EC 1.1.1.95). Catalysed by D-3-phosphoglycerate dehydrogenase / 2-oxoglutarate reductase: H744_2c0793.
* L-Serine <=> Pyruvate. L-Serine <=> Pyruvate + Ammonia (R00220, EC 4.3.1.17, 4.3.1.19). Catalysed by L-serine dehydratase: H744_1c1667, H744_2c1446; threonine dehydratase: H744_2c0292.
* L-Serine <=> O-Phospho-L-serine. O-Phospho-L-serine + H2O <=> L-Serine + Orthophosphate (R00582, EC 3.1.3.3). Catalysed by phosphoserine phosphatase: H744_2c3157.
* O-Phospho-L-serine <=> 3-Phosphonooxypyruvate. O-Phospho-L-serine + 2-Oxoglutarate <=> 3-Phosphonooxypyruvate + L-Glutamate (R04173, EC 2.6.1.52). Catalysed by phosphoserine aminotransferase: H744_2c2687.
* L-Cystathionine <=> L-Homocysteine. L-Cystathionine + H2O <=> L-Homocysteine + Ammonia + Pyruvate (R01286, EC 4.4.1.13). Catalysed by cysteine-S-conjugate beta-lyase: H744_1c1308; cysteine-S-conjugate beta-lyase: H744_1c1580, H744_2c1308.
* L-Homocysteine <=> L-Methionine. 5-Methyltetrahydrofolate + L-Homocysteine <=> Tetrahydrofolate + L-Methionine (R00946, EC 2.1.1.13). Catalysed by 5-methyltetrahydrofolate--homocysteine methyltransferase: H744_2c0625.
* 2-(2'-Methylthio)ethylmalic acid <=> 3-(2'-Methylthio)ethylmalic acid (R08620, EC 4.2.1.170). Catalysed by 3-isopropylmalate/(R)-2-methylmalate dehydratase large subunit: H744_2c3360.
* 2-Oxo-5-methylthiopentanoic acid <=> Homomethionine. 2-Oxo-5-methylthiopentanoic acid + L-Amino acid <=> Homomethionine + 2-Oxo acid (R08622, EC 2.6.1.-). Catalysed by branched-chain amino acid aminotransferase: H744_2c0290.
* L-Homocysteine <=> L-Methionine. 5-Methyltetrahydropteroyltri-L-glutamate + L-Homocysteine <=> Tetrahydropteroyltri-L-glutamate + L-Methionine (R04405, EC 2.1.1.14). Catalysed by 5-methyltetrahydropteroyltriglutamate--homocysteine methyltransferase: H744_2c1611.
* D-Glycerate <=> 2-Phospho-D-glycerate. D-Glycerate + ATP <=> 2-Phospho-D-glycerate + ADP (R08572, EC 2.7.1.165). Catalysed by glycerate 2-kinase: H744_1c1510, H744_2c0727.
* 2-Phospho-D-glycerate <=> Phosphoenolpyruvate. 2-Phospho-D-glycerate <=> Phosphoenolpyruvate + H2O (R00658, EC 4.2.1.11). Catalysed by enolase 1/2/3: H744_2c0826.
* 2-Phospho-D-glycerate <=> 3-Phospho-D-glycerate (R01518, EC 5.4.2.12). Catalysed by 2,3-bisphosphoglycerate-independent phosphoglycerate mutase: H744_2c0491.
* Ammonia <=> Carbamoyl phosphate. ATP + Ammonia + HCO3- <=> ADP + Carbamoyl phosphate + H2O (R00150, EC 2.7.2.2). Catalysed by carbamate kinase: H744_1c0256, H744_1c1503, H744_2c1682, H744_2c2519, H744_2c3310.
* Ammonia <=> L-Glutamine. L-Glutamine + H2O <=> L-Glutamate + Ammonia (R00256, EC 3.5.1.2, 6.3.5.5). Catalysed by glutaminase: H744_2c0766; carbamoyl-phosphate synthase large subunit: H744_2c3195; carbamoyl-phosphate synthase small subunit: H744_2c3196.
* L-Proline <=> (S)-1-Pyrroline-5-carboxylate. L-Proline + NAD+ <=> (S)-1-Pyrroline-5-carboxylate + NADH + H+ (R01248, EC 1.5.1.2). Catalysed by pyrroline-5-carboxylate reductase: H744_2c0773.
* L-Proline <=> (S)-1-Pyrroline-5-carboxylate. L-Proline + NADP+ <=> (S)-1-Pyrroline-5-carboxylate + NADPH + H+ (R01251, EC 1.5.1.2). Catalysed by pyrroline-5-carboxylate reductase: H744_2c0773.
* L-Proline <=> (S)-1-Pyrroline-5-carboxylate. L-Proline + Quinone <=> (S)-1-Pyrroline-5-carboxylate + Hydroquinone (R01253, EC 1.5.5.2). Catalysed by RHH-type transcriptional regulator, proline utilization regulon repressor / proline dehydrogenase / delta 1-pyrroline-5-carboxylate dehydrogenase: H744_1c1672.
* ATP + Glycerol <=> ADP + sn-Glycerol 3-phosphate (R00847, EC 2.7.1.30). Catalysed by glycerol kinase: H744_2c0507.
* Links Triacylglycerol and 1,2-Diacyl-sn-glycerol. Triacylglycerol + H2O <=> 1,2-Diacyl-sn-glycerol + Fatty acid (R02250, EC 3.1.1.3). Catalysed by triacylglycerol lipase: H744_2c2161.
* CDP-diacylglycerol <=> Phosphatidylserine. CDP-diacylglycerol + L-Serine <=> CMP + Phosphatidylserine (R01800, EC 2.7.8.8). Catalysed by CDP-diacylglycerol---serine O-phosphatidyltransferase: H744_2c0158.
* Phosphatidylserine <=> Phosphatidylethanolamine. Phosphatidylserine <=> Phosphatidylethanolamine + CO2 (R02055, EC 4.1.1.65). Catalysed by phosphatidylserine decarboxylase: H744_2c0069.
* Phosphatidate <=> CDP-diacylglycerol. CTP + Phosphatidate <=> Diphosphate + CDP-diacylglycerol (R01799, EC 2.7.7.41). Catalysed by phosphatidate cytidylyltransferase: H744_2c0928.
* Phosphatidate <=> 1-Acyl-sn-glycerol 3-phosphate. Phosphatidate + CoA <=> 1-Acyl-sn-glycerol 3-phosphate + Acyl-CoA (R02241, EC 2.3.1.51). Catalysed by 1-acyl-sn-glycerol-3-phosphate acyltransferase: H744_1c0511, H744_2c3318.
* Links Triacylglycerol and 1,2-Diacyl-sn-glycerol. Triacylglycerol + CoA <=> 1,2-Diacyl-sn-glycerol + Acyl-CoA (R02251, EC 2.3.1.20). Catalysed by wax synthase / diacylglycerol O-acyltransferase: H744_2c2430.
* ADP <=> ATP. ATP + NDP <=> ADP + Nucleoside triphosphate (R00331, EC 2.7.4.6). Catalysed by nucleoside-diphosphate kinase: H744_2c3063.
